KBase model GCF_000789395.1: Transport, extracellular
Organism: Clostridium baratii str. Sullivan
4 reactions and 5 genes.
The model file names no subsystems; reactions are grouped by the subsystem or pathway that their identifiers have in BiGG, VMH, KEGG or MetaCyc, so a group may be only a fragment of its pathway.

1. calcium transport in/out via proton antiporter (rxn05514_c0), EC 2.A.19.-.-
   Ca2+ [cytosol] + H+ [extracellular space] <=> Ca2+ [extracellular space] + H+ [cytosol]
   Genes: U729_RS09220

2. L-lactate reversible transport via proton symport (rxn05602_c0)
   H+ [extracellular space] + L-Lactate [extracellular space] <=> H+ [cytosol] + L-Lactate [cytosol]
   Genes: U729_RS08755

3. L-lysine reversible transport via proton symport (rxn09674_c0)
   L-Lysine [extracellular space] + H+ [extracellular space] <=> L-Lysine [cytosol] + H+ [cytosol]
   Genes: U729_RS11395

4. phosphate transport in/out via three Na+ symporter (rxn05313_c0), EC 2.A.58.-.-
   Phosphate [extracellular space] + 3 Na+ [extracellular space] <=> Phosphate [cytosol] + 3 Na+ [cytosol]
   Genes: U729_RS02015 and U729_RS06790

Genes: U729_RS09220, U729_RS08755, U729_RS11395, U729_RS02015, U729_RS06790